Path2Models BMID000000140784: Phenylalanine, tyrosine and tryptophan biosynthesis
Organism: Bacillus clausii (strain KSM-K16)
30 reactions and 38 genes.
The model assigns no subsystems; reactions are grouped by the KEGG pathway of their KEGG reaction, so a group may be only a fragment of its pathway. Arrows are two-way because the pipeline did not curate directions.

- H2O + D-glyceraldehyde 3-phosphate + L-tryptophan zwitterion <-> L-serine + (1S,2R)-1-C-(indol-3-yl)glycerol 3-phosphate(2-) in the intracellular. L-serine hydro-lyase [adding 1-C-(indol-3-yl)glycerol 3-phosphate; L-tryptophan and glyceraldehyde-3-phosphate-forming] (EC 4.2.1.20), encoded by ABC1899 or ABC1900 or MetaCyc_GHMP_1967_MONOMER or MetaCyc_GHMP_1968_MONOMER. KEGG R02722.
- indole + D-glyceraldehyde 3-phosphate <-> (1S,2R)-1-C-(indol-3-yl)glycerol 3-phosphate(2-) in the intracellular. (1S,2R)-1-C-(indol-3-yl)glycerol 3-phosphate D-glyceraldehyde-3-phosphate-lyase (EC 4.1.2.8, 4.2.1.20), encoded by ABC1900 or MetaCyc_GHMP_1967_MONOMER or MetaCyc_GHMP_1968_MONOMER. KEGG R02340.
- H(+) + 1-(2-carboxylatophenylamino)-1-deoxy-D-ribulose 5-phosphate(3-) <-> CO(2) + H2O + (1S,2R)-1-C-(indol-3-yl)glycerol 3-phosphate(2-) in the intracellular. 1-(2-Carboxyphenylamino)-1-deoxy-D-ribulose-5-phosphate carboxy-lyase(cyclizing) (EC 4.1.1.48), encoded by ABC1897 or MetaCyc_GHMP_1965_MONOMER. KEGG R03508.
- H(+) + prephenate <-> CO(2) + H2O + keto-phenylpyruvate in the intracellular. prephenate hydro-lyase (decarboxylating; phenylpyruvate-forming) (EC 1.3.1.12, 4.2.1.51, 4.2.1.91), encoded by ABC1544 or MetaCyc_GHMP_1607_MONOMER. KEGG R01373.
- H(+) + L-arogenate(1-) <-> CO(2) + H2O + L-phenylalanine in the intracellular. L-arogenate hydro-lyase (decarboxylating; L-phenylalanine-forming) (EC 4.2.1.51, 4.2.1.91), encoded by ABC1544. KEGG R00691.
- prephenate + NAD(+) <-> NADH(2-) + CO(2) + 3-(4-hydroxyphenyl)pyruvate in the intracellular. Prephenate:NAD+ oxidoreductase(decarboxylating) (EC 1.3.1.12, 1.3.1.43, 1.3.1.52), encoded by ABC1902 or MetaCyc_GHMP_1970_MONOMER. KEGG R01728.
- 2-oxoglutarate + L-tyrosine zwitterion <-> 3-(4-hydroxyphenyl)pyruvate + L-glutamate in the intracellular. L-tyrosine:2-oxoglutarate aminotransferase (EC 2.6.1.1, 2.6.1.5, 2.6.1.57, 2.6.1.9), encoded by ABC1901. KEGG R00734.
- CO(2) + 3-(4-hydroxyphenyl)pyruvate + NADPH <-> NADP(+) + prephenate in the intracellular. Prephenate:NADP+ oxidoreductase(decarboxylating) (EC 1.3.1.13, 1.3.1.43), encoded by ABC1902. KEGG R01730.
- H(+) + NADPH + 3-Dehydroshikimate <-> NADP(+) + shikimate in the intracellular. Shikimate:NADP+ 3-oxidoreductase (EC 1.1.1.25, 1.1.1.282), encoded by ABC1638 or MetaCyc_GHMP_1701_MONOMER. KEGG R02413.
- H(+) + 3-phosphoshikimate + ADP <-> ATP + shikimate in the intracellular. ATP:shikimate 3-phosphotransferase (EC 2.7.1.71), encoded by ABC2481 or MetaCyc_GHMP_2551_MONOMER. KEGG R02412.
- 3-Dehydroshikimate + pyrroloquinoline quinol(3-) <-> pyrroloquinoline quinone + shikimate in the intracellular. Shikimate:pyrroloquinoline-quinone 3-oxidoreductase (EC 1.1.5.8, 1.1.99.25), encoded by ABC1638. KEGG R02415.
- H(+) + NADH(2-) + 3-Dehydroshikimate <-> shikimate + NAD(+) in the intracellular. shikimate:NAD+ 3-oxidoreductase (EC 1.1.1.-, 1.1.1.25, 1.1.1.282), encoded by ABC1638. KEGG R06847.
- H2O + NAD(+) + L-phenylalanine <-> H(+) + NADH(2-) + NH4(+) + keto-phenylpyruvate in the intracellular. L-phenylalanine:NAD+ oxidoreductase (deaminating) (EC 1.4.1.20, 1.4.1.9), encoded by ABC1901. KEGG R00688.
- H(+) + anthranilate + H2O + pyruvate <-> NH4(+) + chorismate(2-) in the intracellular. chorismate pyruvate-lyase (amino-accepting; anthranilate-forming) (EC 4.1.3.27), encoded by ABC1895. KEGG R00985.
- chorismate(2-) + phosphate <-> 5-O-(1-carboxylatovinyl)-3-phosphonatoshikimate in the intracellular. 5-O-(1-Carboxyvinyl)-3-phosphoshikimate phosphate-lyase (chorismate-forming) (EC 4.2.3.5), encoded by ABC1892 or MetaCyc_GHMP_1960_MONOMER. KEGG R01714.
- 3-phosphoshikimate + phosphoenolpyruvate <-> 5-O-(1-carboxylatovinyl)-3-phosphonatoshikimate + phosphate in the intracellular. Phosphoenolpyruvate:3-phosphoshikimate 5-O-(1-carboxyvinyl)-transferase (EC 2.5.1.19), encoded by ABC1221 or ABC1903 or MetaCyc_GHMP_1267_MONOMER or MetaCyc_GHMP_1971_MONOMER. KEGG R03460.
- H(+) + anthranilate + pyruvate + L-glutamate <-> chorismate(2-) + L-glutamine zwitterion in the intracellular. Chorismate pyruvate-lyase (amino-accepting) (EC 4.1.3.27), encoded by ABC1895 or MetaCyc_GHMP_1963_MONOMER. KEGG R00986.
- chorismate(2-) <-> prephenate in the intracellular. Chorismate pyruvatemutase (EC 5.4.99.5), encoded by ABC1543 or ABC1894 or ABC2765 or MetaCyc_GHMP_1962_MONOMER. KEGG R01715.
- H2O + dioxygen + L-phenylalanine <-> NH4(+) + keto-phenylpyruvate + hydrogen peroxide in the intracellular. L-Phenylalanine:oxygen oxidoreductase (deaminating) (EC 1.4.3.2), encoded by ABC1901. KEGG R00689.
- H(+) + H2O + dioxygen + L-tyrosine zwitterion <-> H(+) + NH4(+) + 3-(4-hydroxyphenyl)pyruvate + hydrogen peroxide in the intracellular. L-Tyrosine:oxygen oxidoreductase (deaminating) (EC 1.4.3.2), encoded by ABC1901. KEGG R00729.
- pyruvate + L-tyrosine zwitterion <-> 3-(4-hydroxyphenyl)pyruvate + L-alanine zwitterion in the intracellular. L-tyrosine:pyruvate aminotransferase (EC 2.6.1.58), encoded by ABC1901. KEGG R09254.
- pyruvate + L-phenylalanine <-> keto-phenylpyruvate + L-alanine zwitterion in the intracellular. L-phenylalanine:pyruvate aminotransferase (EC 2.6.1.58), encoded by ABC1901. KEGG R00692.
- 2-oxoglutarate + L-phenylalanine <-> keto-phenylpyruvate + L-glutamate in the intracellular. L-Phenylalanine:2-oxoglutarate aminotransferase (EC 2.6.1.1, 2.6.1.24, 2.6.1.42, 2.6.1.5, 2.6.1.57, 2.6.1.58, 2.6.1.60, 2.6.1.7, 2.6.1.9), encoded by ABC1901 or MetaCyc_GHMP_1555_MONOMER. KEGG R00694.
- H2O + L-tryptophan zwitterion <-> indole + L-serine in the intracellular. L-serine hydro-lyase (adding indole; L-tryptophan-forming) (EC 4.2.1.122, 4.2.1.20), encoded by ABC1899 or ABC1900 or MetaCyc_GHMP_1967_MONOMER or MetaCyc_GHMP_1968_MONOMER. KEGG R00674.
- H2O + D-erythrose 4-phosphate(2-) + phosphoenolpyruvate <-> 7-phospho-2-dehydro-3-deoxy-D-arabino-heptonate + phosphate in the intracellular. Phosphoenolpyruvate:D-erythrose-4-phosphate C-(1-carboxyvinyl)transferase (phosphate hydrolysing, 2-carboxy-2-oxoethyl-forming) (EC 2.5.1.54, 4.1.2.15), encoded by ABC2765 or MetaCyc_GHMP_2846_MONOMER. KEGG R01826.
- (-)-3-dehydroquinate + phosphate <-> 7-phospho-2-dehydro-3-deoxy-D-arabino-heptonate in the intracellular. 2-Dehydro-3-deoxy-D-arabino-heptonate 7-phosphate phosphate-lyase (cyclyzing) (EC 4.2.3.4, 4.6.1.3), encoded by ABC1893 or MetaCyc_GHMP_1961_MONOMER. KEGG R03083.
- anthranilate + 5-phosphoribosyl diphosphate <-> diphosphate(3-) + N-(5-phosphonato-beta-D-ribosyl)anthranilate in the intracellular. N-(5-Phospho-D-ribosyl)anthranilate:pyrophosphate phosphoribosyl-transferase (EC 2.4.2.18), encoded by ABC1896 or MetaCyc_GHMP_1964_MONOMER. KEGG R01073.
- N-(5-phosphonato-beta-D-ribosyl)anthranilate <-> 1-(2-carboxylatophenylamino)-1-deoxy-D-ribulose 5-phosphate(3-) in the intracellular. N-(5-Phospho-beta-D-ribosyl)anthranilate ketol-isomerase (EC 5.3.1.24), encoded by ABC1898 or MetaCyc_GHMP_1966_MONOMER. KEGG R03509.
- H2O + 3-Dehydroshikimate <-> (-)-3-dehydroquinate in the intracellular. 3-Dehydroquinate hydro-lyase (EC 4.2.1.10), encoded by ABC0536 or MetaCyc_GHMP_567_MONOMER. KEGG R03084.
- 3-Dehydroshikimate <-> H2O + 3,4-dihydroxybenzoate in the intracellular. 3-dehydroshikimate hydro-lyase (EC 4.2.1.118), encoded by ABC1952. KEGG R01627.

Genes: ABC1899, ABC1900, MetaCyc_GHMP_1967_MONOMER, MetaCyc_GHMP_1968_MONOMER, ABC1901, MetaCyc_GHMP_1555_MONOMER, ABC2765, MetaCyc_GHMP_2846_MONOMER, ABC1892, MetaCyc_GHMP_1960_MONOMER, ABC1897, MetaCyc_GHMP_1965_MONOMER, ABC1898, MetaCyc_GHMP_1966_MONOMER, ABC1896, MetaCyc_GHMP_1964_MONOMER, ABC1895, MetaCyc_GHMP_1963_MONOMER, ABC1543, ABC1894, MetaCyc_GHMP_1962_MONOMER, ABC1544, MetaCyc_GHMP_1607_MONOMER, ABC1902, MetaCyc_GHMP_1970_MONOMER, ABC1221, ABC1903, MetaCyc_GHMP_1267_MONOMER, MetaCyc_GHMP_1971_MONOMER, ABC2481, MetaCyc_GHMP_2551_MONOMER, ABC1638, MetaCyc_GHMP_1701_MONOMER, ABC0536, MetaCyc_GHMP_567_MONOMER, ABC1893, MetaCyc_GHMP_1961_MONOMER, ABC1952